NAD salvage pathway V (PNC V cycle) in an organism or community that the file does not name
Subsystem of filtered-Reactions.tbl (DriesClose/Validation-PaRMMoSaHN), a genome-scale metabolic model of an organism or community that the file does not name. It holds 4 reactions and 2 genes.

1. deamido-NAD+:ammonia ligase (AMP-forming), EC 6.3.5.1
   NH3 + ATP + Deamido-NAD -> PPi + 2 H+ + NAD + AMP  (cytosol)
   Genes: HFBJIN_05665

2. Deamido-NAD+:L-glutamine amido-ligase (AMP-forming), EC 6.3.5.1
   H2O + ATP + L-Glutamine + Deamido-NAD -> PPi + 2 H+ + NAD + L-Glutamate + AMP  (cytosol)
   Genes: HFBJIN_05665

3. Nicotinate D-ribonucleotide:diphosphate phosphoribosyltransferase, EC 6.3.4.21, 2.4.2.11
   PRPP + Niacin -> PPi + Nicotinate ribonucleotide  (cytosol)
   Genes: HFBJIN_07460

4. nicotinic acid mononucleotide pyrophosphorylase, EC 6.3.4.21, 2.4.2.11
   H2O + ATP + PRPP + Niacin -> PPi + Phosphate + H+ + ADP + Nicotinate ribonucleotide  (cytosol)
   Genes: HFBJIN_07460